EMBL GEMs Pseudoxanthomonas mexicana CCH9 G4: Membrane Lipid Metabolism
Organism: Pseudoxanthomonas mexicana CCH9 G4
53 reactions and 22 genes.
The model file names no subsystems; reactions are grouped by the subsystem or pathway that their identifiers have in BiGG, VMH, KEGG or MetaCyc, so a group may be only a fragment of its pathway.

- Butanoyl-CoA + Flavin adenine dinucleotide oxidized ⇌ Crotonoyl-CoA + Flavin adenine dinucleotide reduced in the cytosol. Acyl-CoA dehydrogenase (butanoyl-CoA) (EC 1.3.99.3), encoded by WP_062350789.1 or WP_062356196.1 or WP_062358424.1.
- (S)-3-Hydroxybutanoyl-CoA ⇌ Crotonoyl-CoA + H2O in the cytosol. 3-hydroxyacyl-CoA dehydratase (3-hydroxybutanoyl-CoA) (EC 4.2.1.55), encoded by WP_062351677.1 or WP_062355006.1.
- Flavin adenine dinucleotide oxidized + Hexanoyl-CoA (n-C6:0CoA) ⇌ Flavin adenine dinucleotide reduced + Trans-Hex-2-enoyl-CoA in the cytosol. Acyl-CoA dehydrogenase (hexanoyl-CoA) (EC 1.3.99.3), encoded by WP_062350789.1 or WP_062356196.1 or WP_062358424.1.
- (S)-3-Hydroxyhexanoyl-CoA ⇌ H2O + Trans-Hex-2-enoyl-CoA in the cytosol. 3-hydroxyacyl-CoA dehydratase (3-hydroxyhexanoyl-CoA) (EC 4.2.1.74), encoded by WP_062351677.1 or WP_062352844.1 or WP_062355006.1.
- Flavin adenine dinucleotide oxidized + Octanoyl-CoA (n-C8:0CoA) ⇌ Flavin adenine dinucleotide reduced + Trans-Oct-2-enoyl-CoA in the cytosol. Acyl-CoA dehydrogenase (octanoyl-CoA) (EC 1.3.99.3), encoded by WP_062350789.1 or WP_062356196.1 or WP_062358424.1.
- (S)-3-Hydroxyoctanoyl-CoA ⇌ H2O + Trans-Oct-2-enoyl-CoA in the cytosol. 3-hydroxyacyl-CoA dehydratase (3-hydroxyoctanoyl-CoA) (EC 4.2.1.74), encoded by WP_062351677.1 or WP_062352844.1 or WP_062355006.1.
- Dodecanoyl-CoA (n-C12:0CoA) + Flavin adenine dinucleotide oxidized → Trans-Dodec-2-enoyl-CoA + Flavin adenine dinucleotide reduced in the cytosol. Acyl-CoA dehydrogenase (dodecanoyl-CoA) (EC 1.3.99.3), encoded by WP_062350789.1 or WP_062356196.1 or WP_062358424.1.
- (S)-3-Hydroxydodecanoyl-CoA ⇌ Trans-Dodec-2-enoyl-CoA + H2O in the cytosol. 3-hydroxyacyl-CoA dehydratase (3-hydroxydodecanoyl-CoA) (EC 4.2.1.74), encoded by WP_062351677.1 or WP_062355006.1.
- Flavin adenine dinucleotide oxidized + Tetradecanoyl-CoA (n-C14:0CoA) ⇌ Flavin adenine dinucleotide reduced + Trans-Tetradec-2-enoyl-CoA in the cytosol. Acyl-CoA dehydrogenase (tetradecanoyl-CoA) (EC 1.3.99.3), encoded by WP_062350789.1 or WP_062356196.1 or WP_062358424.1.
- Tetradecenoyl-CoA (n-C14:1CoA) ⇌ Trans-Tetradec-2-enoyl-CoA in the cytosol. 3-cis-2-trans-enoyl-CoA isomerase (EC 5.3.3.8), encoded by WP_062350598.1 or WP_062351677.1 or WP_062355006.1.
- (S)-3-Hydroxytetradecanoyl-CoA ⇌ H2O + Trans-Tetradec-2-enoyl-CoA in the cytosol. 3-hydroxyacyl-CoA dehydratase (3-hydroxytetradecanoyl-CoA) (EC 4.2.1.74), encoded by WP_062351677.1 or WP_062352844.1 or WP_062355006.1.
- Flavin adenine dinucleotide oxidized + Stearoyl-CoA (n-C18:0CoA) ⇌ Flavin adenine dinucleotide reduced + Trans-Octadec-2-enoyl-CoA in the cytosol. Acyl-CoA dehydrogenase (octadecanoyl-CoA), encoded by WP_062350789.1 or WP_062356196.1 or WP_062358424.1.
- Octadecenoyl-CoA (n-C18:1CoA) ⇌ Trans-Octadec-2-enoyl-CoA in the cytosol. 3-cis-2-trans-enoyl-CoA isomerase (EC 5.3.3.8), encoded by WP_062350598.1 or WP_062351677.1 or WP_062355006.1.
- (S)-3-Hydroxyoctadecanoyl-CoA ⇌ H2O + Trans-Octadec-2-enoyl-CoA in the cytosol. 3-hydroxyacyl-CoA dehydratase (3-hydroxyoctadecanoyl-CoA) (EC 4.2.1.134), encoded by WP_062351677.1 or WP_062355006.1.
- Hexadecenoyl-CoA (n-C16:1CoA) ⇌ Trans-Hexadec-2-enoyl-CoA in the cytosol. 3-cis-2-trans-enoyl-CoA isomerase (EC 5.3.3.8), encoded by WP_062350598.1 or WP_062351677.1 or WP_062355006.1.
- Flavin adenine dinucleotide oxidized + Palmitoyl-CoA (n-C16:0CoA) ⇌ Flavin adenine dinucleotide reduced + Trans-Hexadec-2-enoyl-CoA in the cytosol. Acyl-CoA dehydrogenase (hexadecanoyl-CoA) (EC 1.3.99.3), encoded by WP_062350789.1 or WP_062356196.1 or WP_062358424.1.
- (S)-3-Hydroxyhexadecanoyl-CoA ⇌ H2O + Trans-Hexadec-2-enoyl-CoA in the cytosol. 3-hydroxyacyl-CoA dehydratase (3-hydroxyhexadecanoyl-CoA) (EC 4.2.1.74), encoded by WP_062351677.1 or WP_062352844.1 or WP_062355006.1.
- 2 Acetyl-CoA ⇌ Acetoacetyl-CoA + Coenzyme A in the cytosol. Acetyl-CoA C-acetyltransferase (EC 2.3.1.9), encoded by WP_062356113.1 or WP_062356405.1 or WP_062358127.1.
- Acetoacetyl-CoA + H+ + Nicotinamide adenine dinucleotide - reduced ⇌ (S)-3-Hydroxybutanoyl-CoA + Nicotinamide adenine dinucleotide in the cytosol. 3-hydroxyacyl-CoA dehydrogenase (acetoacetyl-CoA) (EC 1.1.1.35), encoded by WP_062351677.1.
- (S)-3-Hydroxybutanoyl-CoA + Nicotinamide adenine dinucleotide → Acetoacetyl-CoA + H+ + Nicotinamide adenine dinucleotide - reduced in the cytosol. 3-hydroxyacyl-CoA dehydrogenase (acetoacetyl-CoA) (EC 1.1.1.35), encoded by WP_062350598.1 or WP_062351677.1 or WP_062356148.1.
- Acetoacetyl-CoA + Coenzyme A → 2 Acetyl-CoA in the cytosol. 3-ketoacyl-CoA thiolase (EC 2.3.1.9), encoded by WP_062356113.1 or WP_062358127.1.
- Acetyl-CoA + Butanoyl-CoA ⇌ 3-Oxohexanoyl-CoA + Coenzyme A in the cytosol. Acetyl-CoA C-acyltransferase (butanoyl-CoA) (r) (EC 2.3.1.9), encoded by WP_062356113.1 or WP_062356405.1 or WP_062358127.1.
- 3-Oxohexanoyl-CoA + H+ + Nicotinamide adenine dinucleotide - reduced ⇌ (S)-3-Hydroxyhexanoyl-CoA + Nicotinamide adenine dinucleotide in the cytosol. 3-hydroxyacyl-CoA dehydrogenase (3-oxohexanoyl-CoA) (EC 1.1.1.35), encoded by WP_062351677.1 or WP_062356402.1.
- (S)-3-Hydroxyhexanoyl-CoA + Nicotinamide adenine dinucleotide → 3-Oxohexanoyl-CoA + H+ + Nicotinamide adenine dinucleotide - reduced in the cytosol. 3-hydroxyacyl-CoA dehydrogenase (3-oxohexanoyl-CoA) (EC 1.1.1.35), encoded by WP_062350598.1 or WP_062351677.1 or WP_062356148.1.
- Acetyl-CoA + Hexanoyl-CoA (n-C6:0CoA) ⇌ 3-Oxooctanoyl-CoA + Coenzyme A in the cytosol. Acetyl-CoA C-acyltransferase (hexanoyl-CoA) (r) (EC 2.3.1.9), encoded by WP_062356113.1 or WP_062356405.1 or WP_062358127.1.
- 3-Oxooctanoyl-CoA + H+ + Nicotinamide adenine dinucleotide - reduced ⇌ (S)-3-Hydroxyoctanoyl-CoA + Nicotinamide adenine dinucleotide in the cytosol. 3-hydroxyacyl-CoA dehydrogenase (3-oxooctanoyl-CoA) (EC 1.1.1.35), encoded by WP_062351677.1 or WP_062356402.1.
- (S)-3-Hydroxyoctanoyl-CoA + Nicotinamide adenine dinucleotide → 3-Oxooctanoyl-CoA + H+ + Nicotinamide adenine dinucleotide - reduced in the cytosol. 3-hydroxyacyl-CoA dehydrogenase (3-oxooctanoyl-CoA) (EC 1.1.1.35), encoded by WP_062350598.1 or WP_062351677.1 or WP_062356148.1.
- Acetyl-CoA + Octanoyl-CoA (n-C8:0CoA) ⇌ 3-Oxodecanoyl-CoA + Coenzyme A in the cytosol. Acetyl-CoA C-acyltransferase (octanoyl-CoA) (r) (EC 2.3.1.9), encoded by WP_062356113.1 or WP_062356405.1 or WP_062358127.1.
- 3-Oxodecanoyl-CoA + H+ + Nicotinamide adenine dinucleotide - reduced ⇌ (S)-3-Hydroxydecanoyl-CoA + Nicotinamide adenine dinucleotide in the cytosol. 3-hydroxyacyl-CoA dehydrogenase (3-oxodecanoyl-CoA) (EC 1.1.1.35), encoded by WP_062351677.1 or WP_062356402.1.
- (S)-3-Hydroxydecanoyl-CoA ⇌ Trans-Dec-2-enoyl-CoA + H2O in the cytosol. 3-hydroxyacyl-CoA dehydratase (3-hydroxydecanoyl-CoA) (EC 4.2.1.74), encoded by WP_062351677.1 or WP_062352844.1 or WP_062355006.1.
- Decanoyl-CoA (n-C10:0CoA) + Flavin adenine dinucleotide oxidized ⇌ Trans-Dec-2-enoyl-CoA + Flavin adenine dinucleotide reduced in the cytosol. Acyl-CoA dehydrogenase (decanoyl-CoA) (EC 1.3.99.3), encoded by WP_062350789.1 or WP_062356196.1 or WP_062358424.1.
- (S)-3-Hydroxydecanoyl-CoA + Nicotinamide adenine dinucleotide → 3-Oxodecanoyl-CoA + H+ + Nicotinamide adenine dinucleotide - reduced in the cytosol. 3-hydroxyacyl-CoA dehydrogenase (3-oxodecanoyl-CoA) (EC 1.1.1.35), encoded by WP_062350598.1 or WP_062351677.1 or WP_062356148.1.
- Acetyl-CoA + Dodecanoyl-CoA (n-C12:0CoA) ⇌ 3-Oxotetradecanoyl-CoA + Coenzyme A in the cytosol. Acetyl-CoA C-acyltransferase (dodecanoyl-CoA) (r) (EC 2.3.1.9), encoded by WP_062356113.1 or WP_062356405.1 or WP_062358127.1.
- 3-Oxotetradecanoyl-CoA + H+ + Nicotinamide adenine dinucleotide - reduced ⇌ (S)-3-Hydroxytetradecanoyl-CoA + Nicotinamide adenine dinucleotide in the cytosol. 3-hydroxyacyl-CoA dehydrogenase (3-oxotetradecanoyl-CoA) (EC 1.1.1.35), encoded by WP_062351677.1 or WP_062356402.1.
- (S)-3-Hydroxytetradecanoyl-CoA + Nicotinamide adenine dinucleotide → 3-Oxotetradecanoyl-CoA + H+ + Nicotinamide adenine dinucleotide - reduced in the cytosol. 3-hydroxyacyl-CoA dehydrogenase (3-oxotetradecanoyl-CoA) (EC 1.1.1.35), encoded by WP_062350598.1 or WP_062351677.1 or WP_062356148.1.
- Acetyl-CoA + Tetradecanoyl-CoA (n-C14:0CoA) ⇌ 3-Oxohexadecanoyl-CoA + Coenzyme A in the cytosol. Acetyl-CoA C-acyltransferase (tetradecanoyl-CoA) (r) (EC 2.3.1.9), encoded by WP_062356113.1 or WP_062356405.1 or WP_062358127.1.
- 3-Oxohexadecanoyl-CoA + H+ + Nicotinamide adenine dinucleotide - reduced ⇌ (S)-3-Hydroxyhexadecanoyl-CoA + Nicotinamide adenine dinucleotide in the cytosol. 3-hydroxyacyl-CoA dehydrogenase (3-oxohexadecanoyl-CoA) (EC 1.1.1.35), encoded by WP_062351677.1 or WP_062356402.1.
- (S)-3-Hydroxyhexadecanoyl-CoA + Nicotinamide adenine dinucleotide → 3-Oxohexadecanoyl-CoA + H+ + Nicotinamide adenine dinucleotide - reduced in the cytosol. 3-hydroxyacyl-CoA dehydrogenase (3-oxohexadecanoyl-CoA) (EC 1.1.1.35), encoded by WP_062350598.1 or WP_062351677.1 or WP_062356148.1.
- 3-Oxooctadecanoyl-CoA + Coenzyme A ⇌ Acetyl-CoA + Palmitoyl-CoA (n-C16:0CoA) in the cytosol. Acetyl-CoA acyltransferase (hexadecanoyl-CoA), (r), encoded by WP_062356113.1 or WP_062358127.1.
- Acetyl-CoA + ATP + Bicarbonate → ADP + H+ + Malonyl-CoA + Phosphate in the cytosol. Acetyl-CoA carboxylase (EC 6.4.1.2), encoded by WP_062351005.1 and WP_062352920.1 and WP_062352923.1 and WP_062353503.1.
- Acyl carrier protein + Malonyl-CoA ⇌ Coenzyme A + Malonyl-[acyl-carrier protein] in the cytosol. Malonyl-CoA-ACP transacylase (EC 2.3.1.86), no gene assigned.
- Acetyl-ACP + H+ + Malonyl-[acyl-carrier protein] → Acyl carrier protein + Acetoacetyl-ACP + CO2 in the cytosol. Beta-ketoacyl-ACP synthase (EC 2.3.1.86), encoded by WP_062350348.1 or WP_062357090.1 or WP_062358071.1 or WP_083537607.1.
- Acyl carrier protein + Acetyl-CoA ⇌ Acetyl-ACP + Coenzyme A in the cytosol. Acetyl-CoA ACP transacylase (EC 2.3.1.86), encoded by WP_062350348.1 or WP_062357090.1 or WP_062358071.1 or WP_083537607.1.
- Acetyl-CoA + H+ + Malonyl-[acyl-carrier protein] → Acetoacetyl-ACP + CO2 + Coenzyme A in the cytosol. Beta-ketoacyl-ACP synthase (2) (EC 2.3.1.180), encoded by WP_062350348.1 or WP_062358071.1 or WP_083537607.1.
- Dodecanoyl-ACP (n-C12:0ACP) + 2 H+ + Malonyl-[acyl-carrier protein] + Nicotinamide adenine dinucleotide phosphate - reduced → (R)-3-Hydroxytetradecanoyl-[acyl-carrier protein] + Acyl carrier protein + CO2 + Nicotinamide adenine dinucleotide phosphate in the cytosol. 3-hydroxy-myristoyl-ACP synthesis, encoded by (WP_062350348.1 and WP_062354023.1) or (WP_062354023.1 and WP_062357090.1).
- H+ + Malonyl-[acyl-carrier protein] → Acetyl-ACP + CO2 in the cytosol. Malonyl-ACP decarboxylase (EC 4.1.1.87), encoded by WP_062350348.1 or WP_062357090.1 or WP_062358071.1 or WP_083537607.1.
- 3-Oxododecanoyl-CoA + Coenzyme A → Acetyl-CoA + Decanoyl-CoA (n-C10:0CoA) in the cytosol. Acetyl-CoA C-acyltransferase (decanoyl-CoA) (r) (EC 2.3.1.9), encoded by WP_062356113.1 or WP_062356405.1 or WP_062358127.1.
- H2O + 0.02 CDPdiacylglycerol (E coli) → CMP + 2 H+ + 0.02 Phosphatidate (E.coli) in the cytosol. CDP-Diacylglycerol pyrophostatase (Ecoli), no gene assigned.
- CTP + H+ + 0.02 Phosphatidate (E.coli) ⇌ Diphosphate + 0.02 CDPdiacylglycerol (E coli) in the cytosol. CDP-Diacylglycerol synthetase (Ecoli), encoded by WP_062354871.1.
- 3-Oxododecanoyl-CoA + H+ + Nicotinamide adenine dinucleotide - reduced ⇌ (S)-3-Hydroxydodecanoyl-CoA + Nicotinamide adenine dinucleotide in the cytosol. 3-hydroxyacyl-CoA dehydrogenase (3-oxododecanoyl-CoA) (EC 1.1.1.35), encoded by WP_062351677.1 or WP_062356402.1.
- (S)-3-Hydroxydodecanoyl-CoA + Nicotinamide adenine dinucleotide → 3-Oxododecanoyl-CoA + H+ + Nicotinamide adenine dinucleotide - reduced in the cytosol. 3-hydroxyacyl-CoA dehydrogenase (3-oxododecanoyl-CoA) (EC 1.1.1.35), encoded by WP_062350598.1 or WP_062351677.1 or WP_062356148.1.
- 3-Oxooctadecanoyl-CoA + H+ + Nicotinamide adenine dinucleotide - reduced ⇌ (S)-3-Hydroxyoctadecanoyl-CoA + Nicotinamide adenine dinucleotide in the cytosol. 3-hydroxyacyl-CoA dehydrogenase (3-oxooctadecanoyl-CoA), peroxisomal (EC 1.1.1.35), encoded by WP_062351677.1.
- (S)-3-Hydroxyoctadecanoyl-CoA + Nicotinamide adenine dinucleotide → 3-Oxooctadecanoyl-CoA + H+ + Nicotinamide adenine dinucleotide - reduced in the cytosol. 3-hydroxyacyl-CoA dehydrogenase (3-oxooctadecanoyl-CoA) (EC 1.1.1.35), encoded by WP_062350598.1 or WP_062351677.1.

Genes: WP_062356113.1, WP_062356405.1, WP_062358127.1, WP_062351005.1, WP_062352920.1, WP_062352923.1, WP_062353503.1, WP_062350789.1, WP_062356196.1, WP_062358424.1, WP_062350348.1, WP_062357090.1, WP_062358071.1, WP_083537607.1, WP_062350598.1, WP_062351677.1, WP_062355006.1, WP_062354871.1, WP_062352844.1, WP_062356148.1, WP_062356402.1, WP_062354023.1